m9-EX_glyc_e:5.0-deletion_Ar1_Ar2Context_Model (extrevaro/e-merlin): Glycine and Serine Metabolism
Organism: Escherichia coli str. K-12 substr. MG1655
10 reactions and 12 genes.
The model file names no subsystems; reactions are grouped by the subsystem or pathway that their identifiers have in BiGG, VMH, KEGG or MetaCyc, so a group may be only a fragment of its pathway.

- ATP C10H12N5O13P3 + (R)-Glycerate -> ADP C10H12N5O10P2 + D-Glycerate 2-phosphate + H+ in the cytosol. Glycerate kinase (EC 2.7.1.165, 2.7.1.31), encoded by garK [b3124].
- N-Methyltryptophan + H2O + O2 -> Formaldehyde + Hydrogen peroxide + L-Tryptophan in the cytosol. N-methyltryptophan oxidase (EC 1.5.3.2), encoded by solA [b1059].
- 3-Phospho-D-glycerate + NAD+ -> 3-Phosphohydroxypyruvate + H+ + NADH in the cytosol. Phosphoglycerate dehydrogenase (EC 1.1.1.95), encoded by serA [b2913].
- 3-Phosphohydroxypyruvate + L-Glutamate -> 2-Oxoglutarate + O-Phospho-L-serine in the cytosol. Phosphoserine transaminase (EC 2.6.1.52), encoded by serC [b0907].
- H2O + O-Phospho-L-serine -> Phosphate + L-Serine in the cytosol. Phosphoserine phosphatase (L-serine) (EC 3.1.3.3), encoded by serB [b4388].
- 5,6,7,8-Tetrahydrofolate + L-Serine <-> Glycine + H2O + 5,10-Methylenetetrahydrofolate in the cytosol. Glycine hydroxymethyltransferase, reversible (EC 2.1.2.1), encoded by glyA [b2551].
- L-Serine -> Ammonium + Pyruvate in the cytosol. L-serine deaminase (EC 4.3.1.15, 4.3.1.17, 4.3.1.19), encoded by sdaA [b1814] or sdaB [b2797] or tnaA [b3708] or tdcG [b4471].
- H2O + O2 + Sarcosine C3H7NO2 -> Formaldehyde + Glycine + Hydrogen peroxide in the cytosol. Sarcosine oxidase (EC 1.5.3.1), encoded by solA [b1059].
- D-Serine -> Ammonium + Pyruvate in the cytosol. D-serine deaminase (EC 4.3.1.18), encoded by dsdA [b2366].
- NAD+ + L-Threonine -> L-2-Amino-3-oxobutanoate + H+ + NADH in the cytosol. L-threonine dehydrogenase (EC 1.1.1.103), encoded by tdh [b3616].